Sulfur metabolism in an organism or community that the file does not name
Subsystem of SRR9220559.asm1 (Gibbons-Lab/2021_microbiome_course_data), a genome-scale metabolic model of an organism or community that the file does not name. It holds 4 reactions and 5 genes.
The model file names no subsystems; reactions are grouped by the subsystem or pathway that their identifiers have in BiGG, VMH, KEGG or MetaCyc, so a group may be only a fragment of its pathway.

1. Adenosine 5'-phosphosulfate reductase; (APSR), EC 1.8.4.10
   Adenosine 5'-phosphosulfate + Reduced thioredoxin -> AMP + 2 H+ + Sulfite + Oxidized thioredoxin  (cytosol)
   Genes: k141_154_16 or k141_40_118 or k141_99_104
   KEGG R07176; MetaNetX MNXR95901

2. Adenosine 5  phosphosulfate reductase (APSR2)
   Adenosine 5'-phosphosulfate + Glutaredoxin (reduced) -> AMP + Glutaredoxin (oxidized) + 2 H+ + Sulfite  (cytosol)
   Genes: k141_145_19

3. FMNH2 dependent monooxygenase  pentanesulfonate (FDMO5)
   Reduced FMN + O2 + Pentanesulfonate -> FMN C17H19N4O9P + H2O + H+ + Pentanal + Sulfite  (cytosol)
   Genes: k141_18_27
   MetaNetX MNXR99493

4. FMNH2 dependent monooxygenase (FDMOtau)
   Reduced FMN + O2 + Taurine -> Aminoacetaldehyde + FMN C17H19N4O9P + H2O + H+ + Sulfite  (cytosol)
   Genes: k141_18_27
   MetaNetX MNXR99498